Fatty acid degradation - Sphingobacterium sp. B29
KEGG pathway sphn00071
Organism: Sphingobacterium sp. B29 (Prokaryotes > Bacteria > Bacteroidota > Sphingobacterium)
The steps and any description are KEGG's general ones. This genome's genes are matched to them by orthology.
Class: Metabolism > Lipid metabolism

beta-Oxidation (module M00087, partly present):
(1) Palmitoyl-CoA => trans-Hexadec-2-enoyl-CoA. Reaction R01279. No gene is listed for this step.
(2) trans-Hexadec-2-enoyl-CoA <=> (S)-3-Hydroxyhexadecanoyl-CoA. (S)-3-Hydroxyhexadecanoyl-CoA <=> trans-Hexadec-2-enoyl-CoA + H2O (R04738, EC 4.2.1.17). Catalysed by 3-hydroxyacyl-CoA dehydrogenase / enoyl-CoA hydratase / 3-hydroxybutyryl-CoA epimerase: BV902_18265.
(3) (S)-3-Hydroxyhexadecanoyl-CoA <=> 3-Oxopalmitoyl-CoA. (S)-3-Hydroxyhexadecanoyl-CoA + NAD+ <=> 3-Oxopalmitoyl-CoA + NADH + H+ (R04737, EC 1.1.1.35). Catalysed by 3-hydroxyacyl-CoA dehydrogenase: BV902_22405; 3-hydroxyacyl-CoA dehydrogenase / enoyl-CoA hydratase / 3-hydroxybutyryl-CoA epimerase: BV902_18265; 3-hydroxyacyl-CoA dehydrogenase: BV902_26335.
(4) 3-Oxopalmitoyl-CoA <=> Tetradecanoyl-CoA + Acetyl-CoA. Tetradecanoyl-CoA + Acetyl-CoA <=> CoA + 3-Oxopalmitoyl-CoA (R03991, EC 2.3.1.16). Catalysed by acetyl-CoA acyltransferase: BV902_26330.
(5) Tetradecanoyl-CoA => trans-Tetradec-2-enoyl-CoA. Reaction R03990. No gene is listed for this step.
(6) trans-Tetradec-2-enoyl-CoA <=> (S)-3-Hydroxytetradecanoyl-CoA. (S)-3-Hydroxytetradecanoyl-CoA <=> trans-Tetradec-2-enoyl-CoA + H2O (R04740, EC 4.2.1.17). Catalysed by 3-hydroxyacyl-CoA dehydrogenase / enoyl-CoA hydratase / 3-hydroxybutyryl-CoA epimerase: BV902_18265.
(7) (S)-3-Hydroxytetradecanoyl-CoA <=> 3-Oxotetradecanoyl-CoA. (S)-3-Hydroxytetradecanoyl-CoA + NAD+ <=> 3-Oxotetradecanoyl-CoA + NADH (R04739, EC 1.1.1.35). Catalysed by 3-hydroxyacyl-CoA dehydrogenase: BV902_22405; 3-hydroxyacyl-CoA dehydrogenase / enoyl-CoA hydratase / 3-hydroxybutyryl-CoA epimerase: BV902_18265; 3-hydroxyacyl-CoA dehydrogenase: BV902_26335.
(8) 3-Oxotetradecanoyl-CoA <=> Lauroyl-CoA + Acetyl-CoA. Lauroyl-CoA + Acetyl-CoA <=> CoA + 3-Oxotetradecanoyl-CoA (R03858, EC 2.3.1.16). Catalysed by acetyl-CoA acyltransferase: BV902_26330.
(9) Lauroyl-CoA => 2-trans-Dodecenoyl-CoA. Reaction R03857. No gene is listed for this step.
(10) 2-trans-Dodecenoyl-CoA <=> (S)-3-Hydroxydodecanoyl-CoA. (S)-3-Hydroxydodecanoyl-CoA <=> 2-trans-Dodecenoyl-CoA + H2O (R04170, EC 4.2.1.17). Catalysed by 3-hydroxyacyl-CoA dehydrogenase / enoyl-CoA hydratase / 3-hydroxybutyryl-CoA epimerase: BV902_18265.
(11) (S)-3-Hydroxydodecanoyl-CoA <=> 3-Oxododecanoyl-CoA. (S)-3-Hydroxydodecanoyl-CoA + NAD+ <=> 3-Oxododecanoyl-CoA + NADH + H+ (R04741, EC 1.1.1.35). Catalysed by 3-hydroxyacyl-CoA dehydrogenase: BV902_22405; 3-hydroxyacyl-CoA dehydrogenase / enoyl-CoA hydratase / 3-hydroxybutyryl-CoA epimerase: BV902_18265; 3-hydroxyacyl-CoA dehydrogenase: BV902_26335.
(12) 3-Oxododecanoyl-CoA <=> Decanoyl-CoA + Acetyl-CoA. Decanoyl-CoA + Acetyl-CoA <=> CoA + 3-Oxododecanoyl-CoA (R04742, EC 2.3.1.16). Catalysed by acetyl-CoA acyltransferase: BV902_26330.
(13) Decanoyl-CoA => trans-Dec-2-enoyl-CoA. Reaction R04754. No gene is listed for this step.
(14) trans-Dec-2-enoyl-CoA <=> (S)-Hydroxydecanoyl-CoA. (S)-Hydroxydecanoyl-CoA <=> trans-Dec-2-enoyl-CoA + H2O (R04744, EC 4.2.1.17). Catalysed by 3-hydroxyacyl-CoA dehydrogenase / enoyl-CoA hydratase / 3-hydroxybutyryl-CoA epimerase: BV902_18265.
(15) (S)-Hydroxydecanoyl-CoA <=> 3-Oxodecanoyl-CoA. (S)-Hydroxydecanoyl-CoA + NAD+ <=> 3-Oxodecanoyl-CoA + NADH + H+ (R04743, EC 1.1.1.35). Catalysed by 3-hydroxyacyl-CoA dehydrogenase: BV902_22405; 3-hydroxyacyl-CoA dehydrogenase: BV902_26335.
(16) 3-Oxodecanoyl-CoA <=> Octanoyl-CoA + Acetyl-CoA. Octanoyl-CoA + Acetyl-CoA <=> CoA + 3-Oxodecanoyl-CoA (R03778, EC 2.3.1.16). Catalysed by acetyl-CoA acyltransferase: BV902_26330.
(17) Octanoyl-CoA => trans-Oct-2-enoyl-CoA. Reaction R03777. No gene is listed for this step.
(18) trans-Oct-2-enoyl-CoA <=> (S)-3-Hydroxyoctanoyl-CoA. (S)-3-Hydroxyoctanoyl-CoA <=> trans-Oct-2-enoyl-CoA + H2O (R04746, EC 4.2.1.17). Catalysed by 3-hydroxyacyl-CoA dehydrogenase / enoyl-CoA hydratase / 3-hydroxybutyryl-CoA epimerase: BV902_18265.
(19) (S)-3-Hydroxyoctanoyl-CoA <=> 3-Oxooctanoyl-CoA. (S)-3-Hydroxyoctanoyl-CoA + NAD+ <=> 3-Oxooctanoyl-CoA + NADH + H+ (R04745, EC 1.1.1.35). Catalysed by 3-hydroxyacyl-CoA dehydrogenase: BV902_22405; 3-hydroxyacyl-CoA dehydrogenase / enoyl-CoA hydratase / 3-hydroxybutyryl-CoA epimerase: BV902_18265; 3-hydroxyacyl-CoA dehydrogenase: BV902_26335.
(20) 3-Oxooctanoyl-CoA <=> Hexanoyl-CoA + Acetyl-CoA. Hexanoyl-CoA + Acetyl-CoA <=> CoA + 3-Oxooctanoyl-CoA (R04747, EC 2.3.1.16). Catalysed by acetyl-CoA acyltransferase: BV902_26330.
(21) Hexanoyl-CoA => trans-Hex-2-enoyl-CoA. Reaction R04751. No gene is listed for this step.
(22) trans-Hex-2-enoyl-CoA <=> (S)-Hydroxyhexanoyl-CoA. (S)-Hydroxyhexanoyl-CoA <=> trans-Hex-2-enoyl-CoA + H2O (R04749, EC 4.2.1.17). Catalysed by 3-hydroxyacyl-CoA dehydrogenase / enoyl-CoA hydratase / 3-hydroxybutyryl-CoA epimerase: BV902_18265.
(23) (S)-Hydroxyhexanoyl-CoA <=> 3-Oxohexanoyl-CoA. (S)-Hydroxyhexanoyl-CoA + NAD+ <=> 3-Oxohexanoyl-CoA + NADH + H+ (R04748, EC 1.1.1.35). Catalysed by 3-hydroxyacyl-CoA dehydrogenase: BV902_22405; 3-hydroxyacyl-CoA dehydrogenase / enoyl-CoA hydratase / 3-hydroxybutyryl-CoA epimerase: BV902_18265; 3-hydroxyacyl-CoA dehydrogenase: BV902_26335.
(24) 3-Oxohexanoyl-CoA <=> Butanoyl-CoA + Acetyl-CoA. Acetyl-CoA + Butanoyl-CoA <=> CoA + 3-Oxohexanoyl-CoA (R01177, EC 2.3.1.16). Catalysed by acetyl-CoA acyltransferase: BV902_26330.
(25) Butanoyl-CoA => Crotonoyl-CoA. Reaction R01175. No gene is listed for this step.
(26) Crotonoyl-CoA <=> (S)-3-Hydroxybutanoyl-CoA. (S)-3-Hydroxybutanoyl-CoA <=> Crotonoyl-CoA + H2O (R03026, EC 4.2.1.17). Catalysed by 3-hydroxyacyl-CoA dehydrogenase / enoyl-CoA hydratase / 3-hydroxybutyryl-CoA epimerase: BV902_18265.
(27) (S)-3-Hydroxybutanoyl-CoA <=> Acetoacetyl-CoA. (S)-3-Hydroxybutanoyl-CoA + NAD+ <=> Acetoacetyl-CoA + NADH + H+ (R01975, EC 1.1.1.35). Catalysed by 3-hydroxyacyl-CoA dehydrogenase: BV902_22405; 3-hydroxyacyl-CoA dehydrogenase / enoyl-CoA hydratase / 3-hydroxybutyryl-CoA epimerase: BV902_18265; 3-hydroxyacyl-CoA dehydrogenase: BV902_26335.
(28) Acetoacetyl-CoA <=> Acetyl-CoA. 2 Acetyl-CoA <=> CoA + Acetoacetyl-CoA (R00238, EC 2.3.1.16). Catalysed by acetyl-CoA acyltransferase: BV902_26330.

Further reactions:
* Hexadecanoic acid <=> Palmitoyl-CoA. ATP + Hexadecanoic acid + CoA <=> AMP + Palmitoyl-CoA + Diphosphate (R01280, EC 6.2.1.3). Catalysed by long-chain-fatty-acid---CoA ligase: BV902_09185, BV902_23385, BV902_11540.
* (S)-3-Hydroxybutanoyl-CoA <=> (R)-3-Hydroxybutanoyl-CoA (R03276, EC 5.1.2.3). Catalysed by 3-hydroxyacyl-CoA dehydrogenase / enoyl-CoA hydratase / 3-hydroxybutyryl-CoA epimerase: BV902_18265.
* Glutaryl-CoA => Crotonoyl-CoA. Glutaryl-CoA + FAD <=> FADH2 + Crotonoyl-CoA + CO2 (R02487, EC 1.3.8.6). Catalysed by glutaryl-CoA dehydrogenase: BV902_04495, BV902_24320.
* cis,cis-3,6-Dodecadienoyl-CoA <=> trans,cis-Lauro-2,6-dienoyl-CoA (R04756, EC 5.3.3.8). Catalysed by Delta3-Delta2-enoyl-CoA isomerase: BV902_01575.
* Primary alcohol <=> Aldehyde. Primary alcohol + NAD+ <=> Aldehyde + NADH + H+ (R00623, EC 1.1.1.1). Catalysed by alcohol dehydrogenase, propanol-preferring: BV902_22040.
* Aldehyde <=> Fatty acid. Aldehyde + NAD+ + H2O <=> Fatty acid + NADH + H+ (R00631, EC 1.2.1.3). Catalysed by aldehyde dehydrogenase (NAD+): BV902_16980.

Compounds on the reference map, across all species:
CoA; Acetyl-CoA; Aldehyde; Butanoyl-CoA; Palmitoyl-CoA; Fatty acid; Primary alcohol; Acyl-carrier protein; Hexadecanoic acid; Acetoacetyl-CoA; Reduced rubredoxin; Oxidized rubredoxin; Glutarate; Hexadecanal; Glutaryl-CoA; Long-chain fatty acid; 1-Hexadecanol; Crotonoyl-CoA; (S)-3-Hydroxybutanoyl-CoA; Alkane; Lauroyl-CoA; Octanoyl-CoA; Tetradecanoyl-CoA; L-Palmitoylcarnitine; 2-trans-Dodecenoyl-CoA; omega-Hydroxy fatty acid; (R)-3-Hydroxybutanoyl-CoA; alpha-Hydroxy fatty acid; (S)-3-Hydroxyhexadecanoyl-CoA; 3-Oxopalmitoyl-CoA; (S)-3-Hydroxytetradecanoyl-CoA; 3-Oxotetradecanoyl-CoA; (S)-3-Hydroxydodecanoyl-CoA; 3-Oxododecanoyl-CoA; (S)-Hydroxydecanoyl-CoA; 3-Oxodecanoyl-CoA; (S)-3-Hydroxyoctanoyl-CoA; 3-Oxooctanoyl-CoA; (S)-Hydroxyhexanoyl-CoA; 3-Oxohexanoyl-CoA; Hexanoyl-CoA; trans-Hex-2-enoyl-CoA; trans-Hexadec-2-enoyl-CoA; trans-Tetradec-2-enoyl-CoA; Decanoyl-CoA; trans-Dec-2-enoyl-CoA; trans-Oct-2-enoyl-CoA; trans,cis-Lauro-2,6-dienoyl-CoA; cis,cis-3,6-Dodecadienoyl-CoA; Long-chain acyl-[acyl-carrier protein]

Modules complete in this genome:
* beta-Oxidation, acyl-CoA synthesis (M00086)

Related pathways:
* Citrate cycle (TCA cycle); Fatty acid biosynthesis; Fatty acid elongation; Glycerolipid metabolism; Glyoxylate and dicarboxylate metabolism; Butanoate metabolism
